De Novo Triacylglycerol Biosynthesis TG(18:1(9Z)/20:1(11Z)/20:3(5Z,8Z,11Z)) (SMP0090517, PW091537)

Organism: Rattus norvegicus
Category: Metabolic

Summary
A triglyceride (TG, triacylglycerol, TAG, or triacylglyceride) is an ester derived from glycerol and three fatty acids. Triglycerides are the main constituents of body fat in humans and other animals, as well as vegetable fat. They are also present in the blood to enable the bidirectional transference of adipose fat and blood glucose from the liver, and are a major component of human skin oils (Wikipedia). De novo biosynthesis of triglycerides is also known as the phosphatidic acid pathway, and it is mainly associated with the liver and adipose tissue. All membrane-localized enzymes are coloured dark green in the image. First, dihydroxyacetone phosphate (or glycerone phosphate) from glycolysis is used by the cytosolic enzyme glycerol-3-phosphate dehydrogenase [NAD(+)] to synthesize sn-glycerol 3-phosphate. Second, the mitochondrial outer membrane enzyme glycerol-3-phosphate acyltransferase esterifies an acyl-group to the sn-1 position of sn-glycerol 3-phosphate to form 1-acyl-sn-glycerol 3-phosphate (lysophosphatidic acid or LPA). The next three steps are localized to the endoplasmic reticulum membrane. The enzyme 1-acyl-sn-glycerol-3-phosphate acyltransferase converts LPA into phosphatidic acid (1,2-diacyl-sn-glycerol 3-phosphate) by esterifying an acyl-group to the sn-2 position of the glycerol backbone. Next, magnesium-dependent phosphatidate phosphatase catalyzes the conversion of phosphatidic acid into diacylglycerol. Last, the enzyme diacylglycerol O-acyltransferase synthesizes triacylglycerol from diacylglycerol and a fatty acyl-CoA.

Steps
1. NADH + Dihydroxyacetone phosphate + Hydrogen Ion => NAD + Glycerol 3-phosphate; catalysed by Glycerol-3-phosphate dehydrogenase [NAD(+)], cytoplasmic (Gpd1l)
2. Oleoyl-CoA + Glycerol 3-phosphate => Coenzyme A + LPA(18:1(9Z)/0:0); catalysed by Glycerol-3-phosphate acyltransferase 2, mitochondrial (Gpat2)
3. Transport: LPA(18:1(9Z)/0:0) [Mitochondrial Outer Membrane] => LPA(18:1(9Z)/0:0) [Endoplasmic Reticulum Membrane]
4. LPA(18:1(9Z)/0:0) + Gondoyl-CoA => Coenzyme A + PA(18:1(9Z)/20:1(11Z)); catalysed by 1-acylglycerol-3-phosphate O-acyltransferase 1
5. Water + PA(18:1(9Z)/20:1(11Z)) => DG(18:1(9Z)/20:1(11Z)/0:0) + Phosphate; catalysed by Lipin 2
6. DG(18:1(9Z)/20:1(11Z)/0:0) + Meadoyl-CoA => Coenzyme A + TG(18:1(9Z)/20:1(11Z)/20:3(5Z,8Z,11Z)); catalysed by Diacylglycerol O-acyltransferase (Dgat1)

Linked pathways
Glycolysis via Dihydroxyacetone phosphate

Proteins
Glycerol-3-phosphate dehydrogenase [NAD(+)] (Gpd1l, D3ZAP9); Glycerol-3-phosphate acyltransferase 2, mitochondrial (Gpat2, D3ZI76); 1-acylglycerol-3-phosphate O-acyltransferase 1; Lipin 2; Diacylglycerol O-acyltransferase 1 (Dgat1, Q9ERM3)

Metabolites
Coenzyme A; DG(18:1(9Z)/20:1(11Z)/0:0); Dihydroxyacetone phosphate; Glycerol 3-phosphate; Gondoyl-CoA; Hydrogen Ion; LPA(18:1(9Z)/0:0); Meadoyl-CoA; NAD; NADH; Oleoyl-CoA; PA(18:1(9Z)/20:1(11Z)); Phosphate; TG(18:1(9Z)/20:1(11Z)/20:3(5Z,8Z,11Z)); Water